Anthocyanin biosynthesis in Lentilactobacillus buchneri DSM 20057
Subsystem of Lactobacillus buchneri DSM 20057 (Tjmoutinho/Lactobacillus), a genome-scale metabolic model of Lentilactobacillus buchneri DSM 20057. It holds 6 reactions and 1 gene.
The model file names no subsystems; reactions are grouped by the subsystem or pathway that their identifiers have in BiGG, VMH, KEGG or MetaCyc, so a group may be only a fragment of its pathway.

1. hydroxycinnamoyl-CoA:anthocyanidin 3,5-diglucoside 5-O-glucoside-6'''-O-hydroxycinnamoyltransferase (rxn07670_c), EC 2.3.1.153
   4-Coumaroyl-CoA + Pelargonin <=> CoA + Pelargonidin 3-O-beta-D-glucoside 5-O-(6-coumaroyl-beta-D-glucoside)  (cytosol)
   Genes: 1423728_._3_._peg_._2292

2. hydroxycinnamoyl-CoA:anthocyanidin 3,5-diglucoside 5-O-glucoside-6'''-O-hydroxycinnamoyltransferase (rxn07721_c), EC 2.3.1.153
   Caffeoyl-CoA + Cyanin <=> CoA + Cyanidin 3-glucoside 5-caffeoylglucoside  (cytosol)
   Genes: 1423728_._3_._peg_._2292

3. hydroxycinnamoyl-CoA:anthocyanidin 3,5-diglucoside 5-O-glucoside-6'''-O-hydroxycinnamoyltransferase (rxn07734_c), EC 2.3.1.153
   Caffeoyl-CoA + Delphin <=> CoA + Delphinidin 3-glucoside 5-caffoyl-glucoside  (cytosol)
   Genes: 1423728_._3_._peg_._2292

4. hydroxycinnamoyl-CoA:anthocyanidin 3,5-diglucoside 5-O-glucoside-6'''-O-hydroxycinnamoyltransferase (rxn07673_c), EC 2.3.1.153
   4-Coumaroyl-CoA + Delphin <=> CoA + Delphinidin 3-O-beta-D-glucoside 5-O-(6-coumaroyl-beta-D-glucoside)  (cytosol)
   Genes: 1423728_._3_._peg_._2292

5. hydroxycinnamoyl-CoA:anthocyanidin 3,5-diglucoside 5-O-glucoside-6'''-O-hydroxycinnamoyltransferase (rxn07720_c), EC 2.3.1.153
   Caffeoyl-CoA + Pelargonin <=> CoA + Pelargonidin 3-glucoside 5-caffeoylglucoside  (cytosol)
   Genes: 1423728_._3_._peg_._2292

6. hydroxycinnamoyl-CoA:anthocyanidin 3,5-diglucoside 5-O-glucoside-6'''-O-hydroxycinnamoyltransferase (rxn07672_c), EC 2.3.1.153
   4-Coumaroyl-CoA + Cyanin <=> CoA + Cyanidin 3-O-beta-D-glucoside 5-O-(6-coumaroyl-beta-D-glucoside)  (cytosol)
   Genes: 1423728_._3_._peg_._2292